# Biosynthesis of amino acids - Halorussus salilacus
KEGG pathway hayc01230
Organism: Halorussus salilacus (Prokaryotes > Archaea > Methanobacteriota > Halorussus)
The steps and any description are KEGG's general ones. This genome's genes are matched to them by orthology.
Class: Pathway map

Valine/isoleucine biosynthesis, pyruvate => valine / 2-oxobutanoate => isoleucine (module M00019, complete in this genome):
Step 1: Pyruvate => (S)-2-Acetolactate. (S)-2-Acetolactate + CO2 <=> 2 Pyruvate (R00226, EC 2.2.1.6). Catalysed by acetolactate synthase I/II/III large subunit: ilvB (NGM10_00730), NGM10_11600, NGM10_15930; acetolactate synthase I/III small subunit: ilvN (NGM10_00735).
Step 2: (S)-2-Acetolactate <=> 3-Hydroxy-3-methyl-2-oxobutanoic acid (R05071, EC 1.1.1.86). Catalysed by ketol-acid reductoisomerase: ilvC (NGM10_00740).
Step 3: 3-Hydroxy-3-methyl-2-oxobutanoic acid => (R)-2,3-Dihydroxy-3-methylbutanoate. (R)-2,3-Dihydroxy-3-methylbutanoate + NADP+ <=> 3-Hydroxy-3-methyl-2-oxobutanoic acid + NADPH + H+ (R04440, EC 1.1.1.86). Catalysed by ketol-acid reductoisomerase: ilvC.
* Alternative to steps 2-3: (S)-2-Acetolactate => (R)-2,3-Dihydroxy-3-methylbutanoate. (R)-2,3-Dihydroxy-3-methylbutanoate + NADP+ <=> (S)-2-Acetolactate + NADPH + H+ (R04439, EC 1.1.1.86). Catalysed by ketol-acid reductoisomerase: ilvC.
Step 4: (R)-2,3-Dihydroxy-3-methylbutanoate => 3-Methyl-2-oxobutanoic acid. (R)-2,3-Dihydroxy-3-methylbutanoate <=> 3-Methyl-2-oxobutanoic acid + H2O (R04441, EC 4.2.1.9). Catalysed by dihydroxy-acid dehydratase: ilvD (NGM10_12415).
Step 5: 3-Methyl-2-oxobutanoic acid <=> L-Valine. L-Valine + 2-Oxoglutarate <=> 3-Methyl-2-oxobutanoic acid + L-Glutamate (R01214, EC 2.6.1.42). Catalysed by branched-chain amino acid aminotransferase: NGM10_05100, NGM10_09115.
Step 6: New starting compound: 2-Oxobutanoate => (S)-2-Aceto-2-hydroxybutanoate. Pyruvate + 2-Oxobutanoate <=> (S)-2-Aceto-2-hydroxybutanoate + CO2 (R08648, EC 2.2.1.6). Catalysed by acetolactate synthase I/II/III large subunit: ilvB, NGM10_11600, NGM10_15930; acetolactate synthase I/III small subunit: ilvN.
Step 7: (S)-2-Aceto-2-hydroxybutanoate <=> (R)-3-Hydroxy-3-methyl-2-oxopentanoate (R05069, EC 1.1.1.86). Catalysed by ketol-acid reductoisomerase: ilvC.
Step 8: (R)-3-Hydroxy-3-methyl-2-oxopentanoate => (R)-2,3-Dihydroxy-3-methylpentanoate. (R)-2,3-Dihydroxy-3-methylpentanoate + NADP+ <=> (R)-3-Hydroxy-3-methyl-2-oxopentanoate + NADPH + H+ (R05068, EC 1.1.1.86). Catalysed by ketol-acid reductoisomerase: ilvC.
Step 9: (R)-2,3-Dihydroxy-3-methylpentanoate => (S)-3-Methyl-2-oxopentanoic acid. (R)-2,3-Dihydroxy-3-methylpentanoate <=> (S)-3-Methyl-2-oxopentanoic acid + H2O (R05070, EC 4.2.1.9). Catalysed by dihydroxy-acid dehydratase: ilvD.
Step 10: (S)-3-Methyl-2-oxopentanoic acid <=> L-Isoleucine. L-Isoleucine + 2-Oxoglutarate <=> (S)-3-Methyl-2-oxopentanoic acid + L-Glutamate (R02199, EC 2.6.1.42). Catalysed by branched-chain amino acid aminotransferase: NGM10_05100, NGM10_09115.

Histidine biosynthesis, PRPP => histidine (module M00026, complete in this genome):
Step 1: 5-Phospho-alpha-D-ribose 1-diphosphate => 1-(5-Phospho-D-ribosyl)-ATP. 1-(5-Phospho-D-ribosyl)-ATP + Diphosphate <=> ATP + 5-Phospho-alpha-D-ribose 1-diphosphate (R01071, EC 2.4.2.17). Catalysed by ATP phosphoribosyltransferase: hisG (NGM10_10320).
Step 2: 1-(5-Phospho-D-ribosyl)-ATP => Phosphoribosyl-AMP. 1-(5-Phospho-D-ribosyl)-ATP + H2O <=> Phosphoribosyl-AMP + Diphosphate (R04035, EC 3.6.1.31). Catalysed by phosphoribosyl-ATP pyrophosphohydrolase: hisE (NGM10_06075).
Step 3: Phosphoribosyl-AMP => 5-(5-Phospho-D-ribosylaminoformimino)-1-(5-phosphoribosyl)-imidazole-4-carboxamide. Phosphoribosyl-AMP + H2O <=> 5-(5-Phospho-D-ribosylaminoformimino)-1-(5-phosphoribosyl)-imidazole-4-carboxamide (R04037, EC 3.5.4.19). Catalysed by phosphoribosyl-AMP cyclohydrolase: hisI (NGM10_09755).
Step 4: 5-(5-Phospho-D-ribosylaminoformimino)-1-(5-phosphoribosyl)-imidazole-4-carboxamide <=> N-(5'-Phospho-D-1'-ribulosylformimino)-5-amino-1-(5''-phospho-D-ribosyl)-4-imidazolecarboxamide (R04640, EC 5.3.1.16). Catalysed by phosphoribosylformimino-5-aminoimidazole carboxamide ribotide isomerase: hisA (NGM10_09790).
Step 5: N-(5'-Phospho-D-1'-ribulosylformimino)-5-amino-1-(5''-phospho-D-ribosyl)-4-imidazolecarboxamide => D-erythro-1-(Imidazol-4-yl)glycerol 3-phosphate. N-(5'-Phospho-D-1'-ribulosylformimino)-5-amino-1-(5''-phospho-D-ribosyl)-4-imidazolecarboxamide + L-Glutamine <=> D-erythro-1-(Imidazol-4-yl)glycerol 3-phosphate + 1-(5'-Phosphoribosyl)-5-amino-4-imidazolecarboxamide + L-Glutamate (R04558, EC 4.3.2.10). Catalysed by imidazole glycerol-phosphate synthase subunit HisF: hisF (NGM10_01590); imidazole glycerol-phosphate synthase subunit HisH: hisH (NGM10_10165).
Step 6: D-erythro-1-(Imidazol-4-yl)glycerol 3-phosphate => 3-(Imidazol-4-yl)-2-oxopropyl phosphate. D-erythro-1-(Imidazol-4-yl)glycerol 3-phosphate <=> 3-(Imidazol-4-yl)-2-oxopropyl phosphate + H2O (R03457, EC 4.2.1.19). Catalysed by imidazoleglycerol-phosphate dehydratase: hisB (NGM10_09780).
Step 7: 3-(Imidazol-4-yl)-2-oxopropyl phosphate => L-Histidinol phosphate. L-Histidinol phosphate + 2-Oxoglutarate <=> 3-(Imidazol-4-yl)-2-oxopropyl phosphate + L-Glutamate (R03243, EC 2.6.1.9). Catalysed by histidinol-phosphate aminotransferase: hisC (NGM10_00825).
Step 8: L-Histidinol phosphate => L-Histidinol. L-Histidinol phosphate + H2O <=> L-Histidinol + Orthophosphate (R03013, EC 3.1.3.15). Catalysed by histidinol-phosphatase (PHP family): NGM10_14205.
Step 9: L-Histidinol => L-Histidinal. L-Histidinol + NAD+ <=> L-Histidinal + NADH + H+ (R03012, EC 1.1.1.23). Catalysed by histidinol dehydrogenase: hisD (NGM10_15195).
Step 10: L-Histidinal => L-Histidine. L-Histidinal + H2O + NAD+ <=> L-Histidine + NADH + H+ (R01163, EC 1.1.1.23). Catalysed by histidinol dehydrogenase: hisD.

Glycolysis, core module involving three-carbon compounds (module M00002, complete in this genome):
Step 1: Glycerone phosphate <=> D-Glyceraldehyde 3-phosphate. D-Glyceraldehyde 3-phosphate <=> Glycerone phosphate (R01015, EC 5.3.1.1). Catalysed by triosephosphate isomerase (TIM): tpiA (NGM10_00850).
Step 2: D-Glyceraldehyde 3-phosphate <=> 3-Phospho-D-glyceroyl phosphate. D-Glyceraldehyde 3-phosphate + Orthophosphate + NAD+ <=> 3-Phospho-D-glyceroyl phosphate + NADH + H+ (R01061, EC 1.2.1.59). Catalysed by glyceraldehyde-3-phosphate dehydrogenase (NAD(P)+) (phosphorylating): NGM10_06565. Alternatively: D-Glyceraldehyde 3-phosphate + Orthophosphate + NADP+ <=> 3-Phospho-D-glyceroyl phosphate + NADPH + H+ (R01063, EC 1.2.1.59). Catalysed by glyceraldehyde-3-phosphate dehydrogenase (NAD(P)+) (phosphorylating): NGM10_06565.
Step 3: 3-Phospho-D-glyceroyl phosphate <=> 3-Phospho-D-glycerate. ATP + 3-Phospho-D-glycerate <=> ADP + 3-Phospho-D-glyceroyl phosphate (R01512, EC 2.7.2.3). Catalysed by phosphoglycerate kinase: pgk (NGM10_15600).
Step 4: 3-Phospho-D-glycerate <=> 2-Phospho-D-glycerate. 2-Phospho-D-glycerate <=> 3-Phospho-D-glycerate (R01518, EC 5.4.2.12). Catalysed by 2,3-bisphosphoglycerate-independent phosphoglycerate mutase: gpmI (NGM10_12975).
Step 5: 2-Phospho-D-glycerate <=> Phosphoenolpyruvate. 2-Phospho-D-glycerate <=> Phosphoenolpyruvate + H2O (R00658, EC 4.2.1.11). Catalysed by enolase 1/2/3: eno (NGM10_02695).
Step 6: Phosphoenolpyruvate => Pyruvate. ATP + Pyruvate <=> ADP + Phosphoenolpyruvate (R00200, EC 2.7.1.40). Catalysed by pyruvate kinase: pyk (NGM10_04980).

Tryptophan biosynthesis, chorismate => tryptophan (module M00023, complete in this genome):
Step 1: Chorismate => Anthranilate. Chorismate + Ammonia <=> Anthranilate + Pyruvate + H2O (R00985, EC 4.1.3.27). Catalysed by anthranilate synthase component I: NGM10_05090, trpE (NGM10_13170); anthranilate synthase component II: NGM10_05095, NGM10_13175. Alternatively: Chorismate + L-Glutamine <=> Anthranilate + Pyruvate + L-Glutamate (R00986, EC 4.1.3.27). Catalysed by anthranilate synthase component I: NGM10_05090, trpE; anthranilate synthase component II: NGM10_05095, NGM10_13175.
Step 2: Anthranilate => N-(5-Phospho-D-ribosyl)anthranilate. N-(5-Phospho-D-ribosyl)anthranilate + Diphosphate <=> Anthranilate + 5-Phospho-alpha-D-ribose 1-diphosphate (R01073, EC 2.4.2.18). Catalysed by anthranilate phosphoribosyltransferase: trpD (NGM10_13160).
Step 3: N-(5-Phospho-D-ribosyl)anthranilate <=> 1-(2-Carboxyphenylamino)-1-deoxy-D-ribulose 5-phosphate (R03509, EC 5.3.1.24). Catalysed by phosphoribosylanthranilate isomerase: NGM10_13165.
Step 4: 1-(2-Carboxyphenylamino)-1-deoxy-D-ribulose 5-phosphate => Indoleglycerol phosphate. 1-(2-Carboxyphenylamino)-1-deoxy-D-ribulose 5-phosphate <=> Indoleglycerol phosphate + CO2 + H2O (R03508, EC 4.1.1.48). Catalysed by indole-3-glycerol phosphate synthase: NGM10_05035.
Step 5: Indoleglycerol phosphate => L-Tryptophan. L-Serine + Indoleglycerol phosphate <=> L-Tryptophan + D-Glyceraldehyde 3-phosphate + H2O (R02722, EC 4.2.1.20). Catalysed by tryptophan synthase alpha chain: trpA (NGM10_05025); tryptophan synthase beta chain: trpB (NGM10_05030), trpB (NGM10_07415).

Threonine biosynthesis, aspartate => homoserine => threonine (module M00018, complete in this genome):
Step 1: L-Aspartate => 4-Phospho-L-aspartate. ATP + L-Aspartate <=> ADP + 4-Phospho-L-aspartate (R00480, EC 2.7.2.4). Catalysed by aspartate kinase: NGM10_08450.
Step 2: 4-Phospho-L-aspartate => L-Aspartate 4-semialdehyde. L-Aspartate 4-semialdehyde + Orthophosphate + NADP+ <=> 4-Phospho-L-aspartate + NADPH + H+ (R02291, EC 1.2.1.11). Catalysed by aspartate-semialdehyde dehydrogenase: asd (NGM10_13775).
Step 3: L-Aspartate 4-semialdehyde => L-Homoserine. L-Homoserine + NAD+ <=> L-Aspartate 4-semialdehyde + NADH + H+ (R01773, EC 1.1.1.3). Catalysed by homoserine dehydrogenase: NGM10_06380. Alternatively: L-Homoserine + NADP+ <=> L-Aspartate 4-semialdehyde + NADPH + H+ (R01775, EC 1.1.1.3). Catalysed by homoserine dehydrogenase: NGM10_06380.
Step 4: L-Homoserine => O-Phospho-L-homoserine. ATP + L-Homoserine <=> ADP + O-Phospho-L-homoserine (R01771, EC 2.7.1.39). Catalysed by homoserine kinase: NGM10_11910.
Step 5: O-Phospho-L-homoserine => L-Threonine. O-Phospho-L-homoserine + H2O <=> L-Threonine + Orthophosphate (R01466, EC 4.2.3.1). Catalysed by threonine synthase: NGM10_03895, NGM10_08120, thrC (NGM10_08965), NGM10_15780.

Ornithine biosynthesis, mediated by LysW, glutamate => ornithine (module M00763, complete in this genome):
Step 1: L-Glutamate => LysW-L-glutamate. L-Glutamate + alpha-Aminoadipate carrier protein LysW + ATP <=> LysW-L-glutamate + ADP + Orthophosphate (R10929, EC 6.3.2.60). Catalysed by glutamate---[amino group carrier protein] ligase: lysX (NGM10_09020).
Step 2: LysW-L-glutamate => LysW-L-glutamyl 5-phosphate. LysW-L-glutamate + ATP <=> LysW-L-glutamyl 5-phosphate + ADP (R10930, EC 2.7.2.19). Catalysed by [amino group carrier protein]-L-2-aminoadipate/L-glutamate 6-kinase: NGM10_09010.
Step 3: LysW-L-glutamyl 5-phosphate => LysW-L-glutamate 5-semialdehyde. LysW-L-glutamyl 5-phosphate + NADPH + H+ <=> LysW-L-glutamate 5-semialdehyde + NADP+ + Orthophosphate (R10931, EC 1.2.1.106). Catalysed by [amino group carrier protein]-6-phospho-L-2-aminoadipate/5-phospho-L-glutamate reductase: argC (NGM10_09015).
Step 4: LysW-L-glutamate 5-semialdehyde => LysW-L-ornithine. LysW-L-glutamate 5-semialdehyde + L-Glutamate <=> LysW-L-ornithine + 2-Oxoglutarate (R10932, EC 2.6.1.-). Catalysed by [amino-group carrier protein]-gamma-(L-lysyl/L-ornithyl)-L-glutamate aminotransferase: NGM10_09005.
Step 5: LysW-L-ornithine => L-Ornithine. LysW-L-ornithine + H2O <=> L-Ornithine + alpha-Aminoadipate carrier protein LysW (R10933, EC 3.5.1.132). Catalysed by [amino group carrier protein]-lysine/ornithine hydrolase: NGM10_09000.

Isoleucine biosynthesis, pyruvate => 2-oxobutanoate (module M00535, complete in this genome):
Step 1: Pyruvate => (R)-2-Methylmalate. Acetyl-CoA + Pyruvate + H2O <=> (R)-2-Methylmalate + CoA (R07399, EC 2.3.3.21). Catalysed by (R)-citramalate synthase: NGM10_05525.
Step 2: (R)-2-Methylmalate => 2-Methylmaleate. (R)-2-Methylmalate <=> 2-Methylmaleate + H2O (R03896, EC 4.2.1.35). Catalysed by 3-isopropylmalate/(R)-2-methylmalate dehydratase large subunit: leuC (NGM10_00750); 3-isopropylmalate/(R)-2-methylmalate dehydratase small subunit: leuD (NGM10_00755).
Step 3: 2-Methylmaleate => D-erythro-3-Methylmalate. 2-Methylmaleate + H2O <=> D-erythro-3-Methylmalate (R03898, EC 4.2.1.35). Catalysed by 3-isopropylmalate/(R)-2-methylmalate dehydratase large subunit: leuC; 3-isopropylmalate/(R)-2-methylmalate dehydratase small subunit: leuD.
Step 4: D-erythro-3-Methylmalate => 2-Oxobutanoate. 2-Oxobutanoate + CO2 + NADH + H+ <=> D-erythro-3-Methylmalate + NAD+ (R00994, EC 1.1.1.85). Catalysed by 3-isopropylmalate dehydrogenase: NGM10_00760.

Citrate cycle, first carbon oxidation, oxaloacetate => 2-oxoglutarate (module M00010, complete in this genome):
Step 1: Oxaloacetate + Acetyl-CoA => Citrate. Citrate + CoA <=> Acetyl-CoA + H2O + Oxaloacetate (R00351, EC 2.3.3.5). Catalysed by 2-methylcitrate synthase: NGM10_08160.
Step 2: Citrate => Isocitrate. Citrate <=> cis-Aconitate + H2O (R01325, EC 4.2.1.3). Catalysed by aconitate hydratase A / 2-methylisocitrate dehydratase: NGM10_07435, acnA (NGM10_17425). Then: Isocitrate <=> cis-Aconitate + H2O (R01900, EC 4.2.1.3). Catalysed by aconitate hydratase A / 2-methylisocitrate dehydratase: NGM10_07435, acnA. Alternatively: Citrate <=> Isocitrate (R01324, EC 4.2.1.3). Catalysed by aconitate hydratase A / 2-methylisocitrate dehydratase: NGM10_07435, acnA.
Step 3: Isocitrate => 2-Oxoglutarate. Isocitrate + NADP+ <=> Oxalosuccinate + NADPH + H+ (R01899, EC 1.1.1.42). Catalysed by isocitrate dehydrogenase: icd (NGM10_11315). Then: Oxalosuccinate <=> 2-Oxoglutarate + CO2 (R00268, EC 1.1.1.42). Catalysed by isocitrate dehydrogenase: icd. Alternatively: Isocitrate + NADP+ <=> 2-Oxoglutarate + CO2 + NADPH + H+ (R00267, EC 1.1.1.42). Catalysed by isocitrate dehydrogenase: icd.

Arginine biosynthesis, ornithine => arginine (module M00844, complete in this genome):
Step 1: Carbamoyl phosphate + L-Ornithine => L-Citrulline. Carbamoyl phosphate + L-Ornithine <=> Orthophosphate + L-Citrulline (R01398, EC 2.1.3.3). Catalysed by ornithine carbamoyltransferase: argF (NGM10_08995).
Step 2: L-Citrulline + L-Aspartate => N-(L-Arginino)succinate. ATP + L-Citrulline + L-Aspartate <=> AMP + Diphosphate + N-(L-Arginino)succinate (R01954, EC 6.3.4.5). Catalysed by argininosuccinate synthase: NGM10_09035.
Step 3: N-(L-Arginino)succinate => L-Arginine + Fumarate. N-(L-Arginino)succinate <=> Fumarate + L-Arginine (R01086, EC 4.3.2.1). Catalysed by argininosuccinate lyase: argH (NGM10_09030).

Methionine biosynthesis, aspartate => homoserine => methionine (module M00017, partly present):
Step 1: L-Aspartate => 4-Phospho-L-aspartate. Reaction R00480 (NGM10_08450), as in step 1 of module M00018.
Step 2: 4-Phospho-L-aspartate => L-Aspartate 4-semialdehyde. Reaction R02291 (asd), as in step 2 of module M00018.
Step 3: L-Aspartate 4-semialdehyde => L-Homoserine. Reaction R01773 (NGM10_06380), as in step 3 of module M00018. Alternatively: Reaction R01775 (NGM10_06380), as in step 3 of module M00018.
Step 4: L-Homoserine => O-Succinyl-L-homoserine. Succinyl-CoA + L-Homoserine <=> CoA + O-Succinyl-L-homoserine (R01777, EC 2.3.1.46). Catalysed by homoserine O-acetyltransferase/O-succinyltransferase: metX (NGM10_09805).
Step 5: O-Succinyl-L-homoserine => L-Cystathionine. O-Succinyl-L-homoserine + L-Cysteine <=> L-Cystathionine + Succinate (R03260, EC 2.5.1.48). Catalysed by cystathionine gamma-synthase: NGM10_11515.
Step 6: From the product of step 3: L-Homoserine => O-Phospho-L-homoserine. Reaction R01771 (NGM10_11910), as in step 4 of module M00018.
Step 7: O-Phospho-L-homoserine => L-Cystathionine. Reaction R13363. No gene is listed for this step.
Step 8: L-Cystathionine => L-Homocysteine. Reaction R01286. No gene is listed for this step.
Step 9: L-Homocysteine => L-Methionine. 5-Methyltetrahydropteroyltri-L-glutamate + L-Homocysteine <=> Tetrahydropteroyltri-L-glutamate + L-Methionine (R04405, EC 2.1.1.14). Catalysed by 5-methyltetrahydropteroyltriglutamate--homocysteine methyltransferase: NGM10_14655, NGM10_14660.

Lysine biosynthesis, succinyl-DAP pathway, aspartate => lysine (module M00016, partly present):
Step 1: L-Aspartate => 4-Phospho-L-aspartate. Reaction R00480 (NGM10_08450), as in step 1 of module M00018.
Step 2: 4-Phospho-L-aspartate => L-Aspartate 4-semialdehyde. Reaction R02291 (asd), as in step 2 of module M00018.
Step 3: L-Aspartate 4-semialdehyde => (2S,4S)-4-Hydroxy-2,3,4,5-tetrahydrodipicolinate. L-Aspartate 4-semialdehyde + Pyruvate <=> (2S,4S)-4-Hydroxy-2,3,4,5-tetrahydrodipicolinate + H2O (R10147, EC 4.3.3.7). Catalysed by 4-hydroxy-tetrahydrodipicolinate synthase: dapA (NGM10_04690).
Step 4: (2S,4S)-4-Hydroxy-2,3,4,5-tetrahydrodipicolinate => 2,3,4,5-Tetrahydrodipicolinate. Reaction R04198 or R04199. No gene is listed for this step.
Step 5: 2,3,4,5-Tetrahydrodipicolinate => N-Succinyl-2-L-amino-6-oxoheptanedioate. Succinyl-CoA + 2,3,4,5-Tetrahydrodipicolinate + H2O <=> CoA + N-Succinyl-2-L-amino-6-oxoheptanedioate (R04365, EC 2.3.1.117). Catalysed by 2,3,4,5-tetrahydropyridine-2,6-dicarboxylate N-succinyltransferase: NGM10_04680.
Step 6: N-Succinyl-2-L-amino-6-oxoheptanedioate => N-Succinyl-LL-2,6-diaminoheptanedioate. Reaction R04475. No gene is listed for this step.
Step 7: N-Succinyl-LL-2,6-diaminoheptanedioate => LL-2,6-Diaminoheptanedioate. N-Succinyl-LL-2,6-diaminoheptanedioate + H2O <=> Succinate + LL-2,6-Diaminoheptanedioate (R02734, EC 3.5.1.18). Catalysed by succinyl-diaminopimelate desuccinylase: NGM10_01880, NGM10_04665, NGM10_11520, NGM10_15990.
Step 8: LL-2,6-Diaminoheptanedioate <=> meso-2,6-Diaminoheptanedioate (R02735, EC 5.1.1.7). Catalysed by diaminopimelate epimerase: dapF (NGM10_04670).
Step 9: meso-2,6-Diaminoheptanedioate => L-Lysine. meso-2,6-Diaminoheptanedioate <=> L-Lysine + CO2 (R00451, EC 4.1.1.20). Catalysed by diaminopimelate decarboxylase: lysA (NGM10_04675).

Shikimate pathway, phosphoenolpyruvate + erythrose-4P => chorismate (module M00022, partly present):
Step 1: Phosphoenolpyruvate + D-Erythrose 4-phosphate => 2-Dehydro-3-deoxy-D-arabino-heptonate 7-phosphate. Reaction R01826. No gene is listed for this step.
Step 2: 2-Dehydro-3-deoxy-D-arabino-heptonate 7-phosphate => 3-Dehydroquinate. Reaction R03083. No gene is listed for this step.
Step 3: 3-Dehydroquinate => 3-Dehydroshikimate. 3-Dehydroquinate <=> 3-Dehydroshikimate + H2O (R03084, EC 4.2.1.10). Catalysed by 3-dehydroquinate dehydratase I: NGM10_05215.
Step 4: 3-Dehydroshikimate => Shikimate. Shikimate + NADP+ <=> 3-Dehydroshikimate + NADPH + H+ (R02413, EC 1.1.1.25). Catalysed by shikimate dehydrogenase: NGM10_05080, aroE (NGM10_17550).
Step 5: Shikimate => Shikimate 3-phosphate. ATP + Shikimate <=> ADP + Shikimate 3-phosphate (R02412, EC 2.7.1.71). Catalysed by shikimate kinase: NGM10_00330.
Step 6: Shikimate 3-phosphate => 5-O-(1-Carboxyvinyl)-3-phosphoshikimate. Phosphoenolpyruvate + Shikimate 3-phosphate <=> Orthophosphate + 5-O-(1-Carboxyvinyl)-3-phosphoshikimate (R03460, EC 2.5.1.19). Catalysed by 3-phosphoshikimate 1-carboxyvinyltransferase: aroA (NGM10_00125).
Step 7: 5-O-(1-Carboxyvinyl)-3-phosphoshikimate => Chorismate. 5-O-(1-Carboxyvinyl)-3-phosphoshikimate <=> Chorismate + Orthophosphate (R01714, EC 4.2.3.5). Catalysed by chorismate synthase: aroC (NGM10_00115).

Lysine biosynthesis, mediated by LysW, 2-aminoadipate => lysine (module M00031, partly present):
Step 1: L-2-Aminoadipate => LysW-gamma-L-alpha-aminoadipate. Reaction R09775. No gene is listed for this step.
Step 2: LysW-gamma-L-alpha-aminoadipate => LysW-gamma-L-alpha-aminoadipyl 6-phosphate. LysW-gamma-L-alpha-aminoadipate + ATP <=> LysW-gamma-L-alpha-aminoadipyl 6-phosphate + ADP (R09776, EC 2.7.2.17). Catalysed by [amino group carrier protein]-L-2-aminoadipate/L-glutamate 6-kinase: NGM10_09010.
Step 3: LysW-gamma-L-alpha-aminoadipyl 6-phosphate => LysW-gamma-L-alpha-aminoadipate 6-semialdehyde. LysW-gamma-L-alpha-aminoadipyl 6-phosphate + NADPH + H+ <=> LysW-gamma-L-alpha-aminoadipate 6-semialdehyde + NADP+ + Orthophosphate (R09777, EC 1.2.1.103). Catalysed by [amino group carrier protein]-6-phospho-L-2-aminoadipate/5-phospho-L-glutamate reductase: argC.
Step 4: LysW-gamma-L-alpha-aminoadipate 6-semialdehyde => LysW-gamma-L-lysine. LysW-gamma-L-alpha-aminoadipate 6-semialdehyde + L-Glutamate <=> LysW-gamma-L-lysine + 2-Oxoglutarate (R09778, EC 2.6.1.118). Catalysed by [amino-group carrier protein]-gamma-(L-lysyl/L-ornithyl)-L-glutamate aminotransferase: NGM10_09005.
Step 5: LysW-gamma-L-lysine => L-Lysine. LysW-gamma-L-lysine + H2O <=> L-Lysine + alpha-Aminoadipate carrier protein LysW (R09779, EC 3.5.1.130). Catalysed by [amino group carrier protein]-lysine/ornithine hydrolase: NGM10_09000.

Phenylalanine biosynthesis, chorismate => phenylpyruvate => phenylalanine (module M00024, partly present):
Step 1: Chorismate <=> Prephenate (R01715, EC 5.4.99.5). Catalysed by chorismate mutase: NGM10_00325.
Step 2: Prephenate => Phenylpyruvate. Prephenate <=> Phenylpyruvate + H2O + CO2 (R01373, EC 4.2.1.51). Catalysed by prephenate dehydratase: pheA (NGM10_08265).
Step 3: Phenylpyruvate => L-Phenylalanine. L-Phenylalanine + 2-Oxoglutarate <=> Phenylpyruvate + L-Glutamate (R00694, EC 2.6.1.1, 2.6.1.9). Catalysed by aspartate aminotransferase: NGM10_01745, NGM10_03290, NGM10_03725; histidinol-phosphate aminotransferase: hisC.

Tyrosine biosynthesis, chorismate => HPP => tyrosine (module M00025, partly present):
Step 1: Chorismate => Prephenate. Reaction R01715 (NGM10_00325), as in step 1 of module M00024.
Step 2: Prephenate => 3-(4-Hydroxyphenyl)pyruvate. Prephenate + NAD+ <=> 3-(4-Hydroxyphenyl)pyruvate + CO2 + NADH + H+ (R01728, EC 1.3.1.12). Catalysed by prephenate dehydrogenase: NGM10_00180.
Step 3: 3-(4-Hydroxyphenyl)pyruvate => L-Tyrosine. L-Tyrosine + 2-Oxoglutarate <=> 3-(4-Hydroxyphenyl)pyruvate + L-Glutamate (R00734, EC 2.6.1.1, 2.6.1.9). Catalysed by aspartate aminotransferase: NGM10_01745, NGM10_03290, NGM10_03725; histidinol-phosphate aminotransferase: hisC.

Serine biosynthesis, glycerate-3P => serine (module M00020, partly present):
Step 1: 3-Phospho-D-glycerate <=> 3-Phosphonooxypyruvate. 3-Phospho-D-glycerate + NAD+ <=> 3-Phosphonooxypyruvate + NADH + H+ (R01513, EC 1.1.1.95). Catalysed by D-3-phosphoglycerate dehydrogenase / 2-oxoglutarate reductase: serA (NGM10_08940).
Step 2: 3-Phosphonooxypyruvate <=> O-Phospho-L-serine. Reaction R04173. No gene is listed for this step.
Step 3: O-Phospho-L-serine => L-Serine. O-Phospho-L-serine + H2O <=> L-Serine + Orthophosphate (R00582, EC 3.1.3.3). Catalysed by phosphoserine phosphatase: serB (NGM10_09800).

Further reactions:
* N-Acetyl-L-citrulline => L-Citrulline. N-Acetyl-L-citrulline + H2O <=> Acetate + L-Citrulline (R09107, EC 3.5.1.16). Catalysed by acetylornithine deacetylase: NGM10_06185, NGM10_06980.
* L-Threonine => 2-Oxobutanoate. L-Threonine <=> 2-Oxobutanoate + Ammonia (R00996, EC 4.3.1.19). Catalysed by threonine dehydratase: ilvA (NGM10_08190), ilvA (NGM10_08295), NGM10_15950.
* L-Methionine => S-Adenosyl-L-methionine. Orthophosphate + Diphosphate + S-Adenosyl-L-methionine <=> ATP + L-Methionine + H2O (R00177, EC 2.5.1.6). Catalysed by S-adenosylmethionine synthetase: NGM10_00205, NGM10_17555.
* L-Homocysteine => L-Cystathionine. O-Acetyl-L-serine + L-Homocysteine <=> L-Cystathionine + Acetate (R10305, EC 2.5.1.134). Catalysed by cystathionine beta-synthase (O-acetyl-L-serine): NGM10_02915.
* L-Cystathionine => L-Cysteine. L-Cystathionine + H2O <=> L-Cysteine + Ammonia + 2-Oxobutanoate (R01001, EC 4.4.1.1). Catalysed by cystathionine gamma-lyase: NGM10_11395.
* N-Acetylornithine => L-Ornithine. N-Acetylornithine + H2O <=> Acetate + L-Ornithine (R00669, EC 3.5.1.16). Catalysed by acetylornithine deacetylase: NGM10_06185, NGM10_06980.
* L-Arginine => L-Ornithine + Urea. L-Arginine + H2O <=> L-Ornithine + Urea (R00551, EC 3.5.3.1). Catalysed by arginase: rocF (NGM10_03610).
* D-Ribulose 5-phosphate <=> D-Ribose 5-phosphate. D-Ribose 5-phosphate <=> D-Ribulose 5-phosphate (R01056, EC 5.3.1.6). Catalysed by ribose 5-phosphate isomerase A: rpiA (NGM10_07550).
* D-Fructose 1,6-bisphosphate <=> D-Glyceraldehyde 3-phosphate. D-Fructose 1,6-bisphosphate <=> Glycerone phosphate + D-Glyceraldehyde 3-phosphate (R01068, EC 4.1.2.13). Catalysed by fructose-bisphosphate aldolase, class I: NGM10_00615; fructose-bisphosphate aldolase / 2-amino-3,7-dideoxy-D-threo-hept-6-ulosonate synthase: NGM10_05020.
* L-Arogenate => L-Phenylalanine. L-Arogenate <=> L-Phenylalanine + H2O + CO2 (R00691, EC 4.2.1.51). Catalysed by prephenate dehydratase: pheA.
* O-Acetyl-L-serine + Hydrogen sulfide => L-Cysteine. O-Acetyl-L-serine + Hydrogen sulfide <=> L-Cysteine + Acetate (R00897, EC 2.5.1.47). Catalysed by cysteine synthase: NGM10_14740.
* D-Ribose 5-phosphate => 5-Phospho-alpha-D-ribose 1-diphosphate. ATP + D-Ribose 5-phosphate <=> AMP + 5-Phospho-alpha-D-ribose 1-diphosphate (R01049, EC 2.7.6.1). Catalysed by ribose-phosphate pyrophosphokinase: NGM10_09730.
* 3-Methyl-2-oxobutanoic acid => alpha-Isopropylmalate. alpha-Isopropylmalate + CoA <=> Acetyl-CoA + 3-Methyl-2-oxobutanoic acid + H2O (R01213, EC 2.3.3.13). Catalysed by 2-isopropylmalate synthase: NGM10_00725.
* alpha-Isopropylmalate => (2R,3S)-3-Isopropylmalate. (2R,3S)-3-Isopropylmalate <=> alpha-Isopropylmalate (R10170, EC 4.2.1.33). Catalysed by 3-isopropylmalate/(R)-2-methylmalate dehydratase large subunit: leuC; 3-isopropylmalate/(R)-2-methylmalate dehydratase small subunit: leuD.
* (2R,3S)-3-Isopropylmalate => 4-Methyl-2-oxopentanoate. (2R,3S)-3-Isopropylmalate + NAD+ <=> 4-Methyl-2-oxopentanoate + CO2 + NADH + H+ (R10052, EC 1.1.1.85). Catalysed by 3-isopropylmalate dehydrogenase: NGM10_00760.
* L-Aspartate <=> Oxaloacetate. L-Aspartate + 2-Oxoglutarate <=> Oxaloacetate + L-Glutamate (R00355, EC 2.6.1.1). Catalysed by aspartate aminotransferase: NGM10_01745, NGM10_03290, NGM10_03725.
* L-Aspartate => L-Asparagine. ATP + L-Aspartate + L-Glutamine + H2O <=> AMP + Diphosphate + L-Asparagine + L-Glutamate (R00578, EC 6.3.5.4). Catalysed by asparagine synthase (glutamine-hydrolysing): NGM10_01640, NGM10_16320.
* L-Glutamate => L-Glutamine. ATP + L-Glutamate + Ammonia <=> ADP + Orthophosphate + L-Glutamine (R00253, EC 6.3.1.2). Catalysed by glutamine synthetase: glnA (NGM10_10195).
* L-Threonine <=> Glycine. L-Threonine <=> Glycine + Acetaldehyde (R00751, EC 4.1.2.48). Catalysed by threonine aldolase: NGM10_08065.
* Glycine <=> L-Serine. 5,10-Methylenetetrahydrofolate + Glycine + H2O <=> Tetrahydrofolate + L-Serine (R00945, EC 2.1.2.1). Catalysed by glycine hydroxymethyltransferase: NGM10_14265.
* L-Serine => Pyruvate. L-Serine <=> Pyruvate + Ammonia (R00220, EC 4.3.1.19). Catalysed by threonine dehydratase: ilvA, NGM10_15950.
* O-Phospho-L-serine => L-Cysteine. O-Phospho-L-serine + Hydrogen sulfide <=> L-Cysteine + Orthophosphate (R07274, EC 2.5.1.47). Catalysed by cysteine synthase: NGM10_14740.
* L-Histidinol => L-Histidine. L-Histidinol + 2 NAD+ + H2O <=> L-Histidine + 2 NADH + 2 H+ (R01158, EC 1.1.1.23). Catalysed by histidinol dehydrogenase: hisD.
* L-Leucine <=> 4-Methyl-2-oxopentanoate. L-Leucine + 2-Oxoglutarate <=> 4-Methyl-2-oxopentanoate + L-Glutamate (R01090, EC 2.6.1.42). Catalysed by branched-chain amino acid aminotransferase: NGM10_05100, NGM10_09115.

Modules complete in this genome:
* Valine/isoleucine biosynthesis, pyruvate => valine / 2-oxobutanoate => isoleucine (M00019)
* Tryptophan biosynthesis, chorismate => tryptophan (M00023)
* Histidine biosynthesis, PRPP => histidine (M00026)
* Citrate cycle, first carbon oxidation, oxaloacetate => 2-oxoglutarate (M00010)
* Glycolysis, core module involving three-carbon compounds (M00002)
* PRPP biosynthesis, ribose-5P => PRPP (M00005)
* Threonine biosynthesis, aspartate => homoserine => threonine (M00018)
* Ornithine biosynthesis, mediated by LysW, glutamate => ornithine (M00763)
* Isoleucine biosynthesis, pyruvate => 2-oxobutanoate (M00535)
* Isoleucine biosynthesis, threonine => 2-oxobutanoate => isoleucine (M00570)
* Leucine biosynthesis, 2-oxoisovalerate => 2-oxoisocaproate (M00432)
* Arginine biosynthesis, ornithine => arginine (M00844)
